Organism: Mus musculus
Category: Metabolic
Propagated by homology from PW020615

Summary:
A triglyceride (TG, triacylglycerol, TAG, or triacylglyceride) is an ester derived from glycerol and three fatty acids. Triglycerides are the main constituents of body fat in humans and other animals, as well as vegetable fat. They are also present in the blood to enable the bidirectional transference of adipose fat and blood glucose from the liver, and are a major component of human skin oils. (Wikipedia) De novo biosynthesis of triglycerides is also known as the phosphatidic acid pathway, and it is mainly associated with the liver and adipose tissue. All membrane-localized enzymes are coloured dark green in the image. First, dihydroxyacetone phosphate (or glycerone phosphate) from glycolysis is used by the cytosolic enzyme glycerol-3-phosphate dehydrogenase [NAD(+)] to synthesize sn-glycerol 3-phosphate. Second, the mitochondrial outer membrane enzyme glycerol-3-phosphate acyltransferase esterifies an acyl-group to the sn-1 position of sn-glycerol 3-phosphate to form 1-acyl-sn-glycerol 3-phosphate (lysophosphatidic acid or LPA). The next three steps are localized to the endoplasmic reticulum membrane. The enzyme 1-acyl-sn-glycerol-3-phosphate acyltransferase converts LPA into phosphatidic acid (1,2-diacyl-sn-glycerol 3-phosphate) by esterifying an acyl-group to the sn-2 position of the glycerol backbone. Next, magnesium-dependent phosphatidate phosphatase catalyzes the conversion of phosphatidic acid into diacylglycerol. Last, the enzyme diacylglycerol O-acyltransferase synthesizes triacylglycerol from diacylglycerol and a fatty acyl-CoA.

Reactions among these elements:
1. Dihydroxyacetone phosphate + NADH => Glycerol 3-phosphate + NAD; enzyme: Glycerol-3-phosphate dehydrogenase [NAD(+)], cytoplasmic (Gpd1)
2. Docosanoyl-CoA + Glycerol 3-phosphate => Coenzyme A + LysoPA(22:0/0:0); enzyme: Glycerol-3-phosphate acyltransferase (Gpam)
3. LysoPA(22:0/0:0) + Gondoyl-CoA => Coenzyme A + PA(22:0/20:1(11Z)); enzyme: 1-Acyl-sn-glycerol-3-phosphate acyltransferase
4. PA(22:0/20:1(11Z)) + Water => DG(22:0/20:1(11Z)/0:0) + Phosphate; enzyme: Phosphatidate phosphatase
5. DG(22:0/20:1(11Z)/0:0) + Clupanodonoyl-CoA => TG(22:0/20:1(11Z)/22:5(7Z,10Z,13Z,16Z,19Z)) + Coenzyme A; enzyme: Diacylglycerol O-acyltransferase

Proteins:
Glycerol-3-phosphate dehydrogenase [NAD(+)], cytoplasmic (Gpd1, P13707)

Metabolites:
Clupanodonoyl-CoA; Coenzyme A; DG(22:0/20:1(11Z)/0:0); Dihydroxyacetone phosphate; Docosanoyl-CoA; Glycerol 3-phosphate; Gondoyl-CoA; Hydrogen Ion; LysoPA(22:0/0:0); NAD; NADH; PA(22:0/20:1(11Z)); Phosphate; TG(22:0/20:1(11Z)/22:5(7Z,10Z,13Z,16Z,19Z)); Water

Pathway: De Novo Triacylglycerol Biosynthesis TG(22:0/20:1(11Z)/22:5(7Z,10Z,13Z,16Z,19Z)) (PW135799)